One subsystem of TBhypo3219Balanced (celawson87/reverseEcology), a genome-scale metabolic model of an organism or community that the file does not name: 65 reactions and 3 genes.

- H+ + NADPH + 10-methyl-3-oxo-undecanoyl-ACP <=> NADP + 10-methyl-3-hydroxy-undecanoyl-ACP in the cytoplasm. 10-methyl-3-oxo-undecanoyl-ACP:NADP+ oxidoreductase (EC 1.1.1.0), encoded by kb|g.234901.CDS.815.
- H+ + NADH + 10-methyl-trans-undec-2-enoyl-ACP => NAD + 10-methyl-undecanoyl-ACP in the cytoplasm. 10-methyl-trans-undec-2-enoyl-ACP:NAD+ oxidoreductase (A-specific) (EC 1.3.1.0), encoded by kb|g.234901.CDS.267.
- NAD + hexadecanoyl-acp => H+ + NADH + (2E)-Hexadecenoyl-[acp] in the cytoplasm. Hexadecanoyl-[acyl-carrier protein]:malonyl-CoA (EC 1.3.1.9, 2.3.1.86), encoded by kb|g.234901.CDS.267.
- H+ + NADPH + 10-methyl-3-oxo-dodecanoyl-ACP <=> NADP + 10-methyl-3-hydroxy-dodecanoyl-ACP in the cytoplasm. 10-methyl-3-oxo-dodecanoyl-ACP:NADP+ oxidoreductase (EC 1.1.1.0), encoded by kb|g.234901.CDS.815.
- NADP + (R)-3-Hydroxyoctanoyl-[acyl-carrier protein] <=> H+ + NADPH + 3-oxooctanoyl-acp in the cytoplasm. (3R)-3-Hydroxyoctanoyl-[acyl-carrier-protein]:NADP+ oxidoreductase (EC 1.1.1.100, 2.3.1.85, 2.3.1.86), encoded by kb|g.234901.CDS.815.
- H+ + NADPH + 12-methyl-3-oxo-tetra-decanoyl-ACP <=> NADP + 12-methyl-3-hydroxy-tetra-decanoyl-ACP in the cytoplasm. 12-methyl-3-oxo-tetra-decanoyl-ACP:NADP+ oxidoreductase (EC 1.1.1.0), encoded by kb|g.234901.CDS.815.
- NADP + HMA <=> H+ + NADPH + 3-oxotetradecanoyl-acp in the cytoplasm. (3R)-3-Hydroxytetradecanoyl-[acyl-carrier-protein]:NADP+ (EC 1.1.1.100, 2.3.1.85, 2.3.1.86), encoded by kb|g.234901.CDS.815.
- H+ + NADH + 12-methyl-trans-tetra-dec-2-enoyl-ACP => NAD + 12-methyl-tetra-decanoyl-ACP in the cytoplasm. 12-methyl-trans-tetra-dec-2-enoyl-ACP:NAD+ oxidoreductase (A-specific) (EC 1.3.1.0), encoded by kb|g.234901.CDS.267.
- CoA + 12-methyl-tetra-decanoyl-ACP <=> ACP + fa4coa in the cytoplasm. 12-methyl-tetra-decanoyl-ACP:[acyl-carrier-protein] transferase (EC 2.3.1.0), encoded by kb|g.234901.CDS.816.
- ACP + Isobutyryl-CoA <=> CoA + isobutyryl-ACP in the cytoplasm. 2-methylpropionyl-CoA:[acyl-carrier-protein] transferase (EC 2.3.1.0), encoded by kb|g.234901.CDS.816.
- CoA + hexadecanoyl-acp <=> ACP + Palmitoyl-CoA in the cytoplasm. hexadecanoyl-ACP:[acyl-carrier-protein] transferase (EC 2.3.1.2), encoded by kb|g.234901.CDS.816.
- CoA + 13-methyl-tetra-decanoyl-ACP <=> ACP + fa3coa in the cytoplasm. 13-methyl-tetra-decanoyl-ACP:[acyl-carrier-protein] transferase (EC 2.3.1.0), encoded by kb|g.234901.CDS.816.
- ACP + Malonyl-CoA <=> CoA + Malonyl-acyl-carrierprotein- in the cytoplasm. malonyl-ACP:[acyl-carrier-protein] transferase (EC 2.3.1.0, 2.3.1.39, 2.3.1.85, 2.3.1.86), encoded by kb|g.234901.CDS.816.
- CoA + 14-methyl-hexa-decanoyl-ACP <=> ACP + fa12coa in the cytoplasm. 14-methyl-hexa-decanoyl-ACP:[acyl-carrier-protein] transferase (EC 2.3.1.0), encoded by kb|g.234901.CDS.816.
- CoA + Octodecanoyl-ACP <=> ACP + strcoa in the cytoplasm. stearyl-ACP:[acyl-carrier-protein] transferase (EC 2.3.1.3), encoded by kb|g.234901.CDS.816.
- ACP + Isovaleryl-CoA <=> CoA + isovaleryl-ACP in the cytoplasm. 3-methylbutanoyl-CoA:[acyl-carrier-protein] transferase (EC 2.3.1.0), encoded by kb|g.234901.CDS.816.
- CoA + 14-methyl-pentadecanoyl-ACP <=> ACP + fa6coa in the cytoplasm. 14-methyl-pentadecanoyl-ACP:[acyl-carrier-protein] transferase (EC 2.3.1.0), encoded by kb|g.234901.CDS.816.
- CoA + 12-methyl-tridecanoyl-ACP <=> ACP + fa1coa in the cytoplasm. 12-methyl-tridecanoyl-ACP:[acyl-carrier-protein] transferase (EC 2.3.1.0), encoded by kb|g.234901.CDS.816.
- ACP + 2-Methylbutyryl-CoA <=> CoA + 2-methylbutyryl-ACP in the cytoplasm. 2-methylbutanoyl-CoA:[acyl-carrier-protein] transferase (EC 2.3.1.0), encoded by kb|g.234901.CDS.816.
- CoA + Myristoyl-ACP <=> ACP + Myristoyl-CoA in the cytoplasm. tetradecanoyl-ACP:[acyl-carrier-protein] transferase (EC 2.3.1.1), encoded by kb|g.234901.CDS.816.
- CoA + 15-methyl-hexa-decanoyl-ACP <=> ACP + fa11coa in the cytoplasm. 15-methyl-hexa-decanoyl-ACP:[acyl-carrier-protein] transferase (EC 2.3.1.0), encoded by kb|g.234901.CDS.816.
- NAD + Dodecanoyl-ACP => H+ + NADH + (2E)-Dodecenoyl-[acp] in the cytoplasm. Dodecanoyl-[acyl-carrier protein]:malonyl-CoA (EC 1.3.1.9, 2.3.1.86), encoded by kb|g.234901.CDS.267.
- H+ + NADH + trans-Octodec-2-enoyl-ACP => NAD + Octodecanoyl-ACP in the cytoplasm. trans-Octodec-2-enoyl-ACP:NAD+ oxidoreductase (A-specific) (EC 1.3.1.0), encoded by kb|g.234901.CDS.267.
- NAD + Butyryl-ACP => H+ + NADH + But-2-enoyl-[acyl-carrier protein] in the cytoplasm. Butyryl-[acyl-carrier protein]:malonyl-CoA (EC 1.3.1.9, 2.3.1.86), encoded by kb|g.234901.CDS.267.
- NADP + D-3-Hydroxyhexanoyl-[acp] <=> H+ + NADPH + 3-Oxohexanoyl-[acp] in the cytoplasm. (3R)-3-Hydroxyhexanoyl-[acyl-carrier-protein]:NADP+ oxidoreductase (EC 1.1.1.100, 2.3.1.85, 2.3.1.86), encoded by kb|g.234901.CDS.815.
- H+ + NADPH + 5-methyl-3-oxo-hexanoyl-ACP <=> NADP + 5-methyl-3-hydroxy-hexanoyl-ACP in the cytoplasm. 5-methyl-3-oxo-hexanoyl-ACP:NADP+ oxidoreductase (EC 1.1.1.0), encoded by kb|g.234901.CDS.815.
- H+ + NADH + 13-methyl-trans-tetra-dec-2-enoyl-ACP => NAD + 13-methyl-tetra-decanoyl-ACP in the cytoplasm. 13-methyl-trans-tetra-dec-2-enoyl-ACP:NAD+ oxidoreductase (A-specific) (EC 1.3.1.0), encoded by kb|g.234901.CDS.267.
- H+ + NADH + 6-methyl-trans-oct-2-enoyl-ACP => NAD + 6-methyl-octanoyl-ACP in the cytoplasm. 6-methyl-trans-oct-2-enoyl-ACP:NAD+ oxidoreductase (A-specific) (EC 1.3.1.0), encoded by kb|g.234901.CDS.267.
- H+ + NADH + 10-methyl-trans-dodec-2-enoyl-ACP => NAD + 10-methyl-dodecanoyl-ACP in the cytoplasm. 10-methyl-trans-dodec-2-enoyl-ACP:NAD+ oxidoreductase (A-specific) (EC 1.3.1.0), encoded by kb|g.234901.CDS.267.
- H+ + NADPH + 11-methyl-3-oxo-dodecanoyl-ACP <=> NADP + 11-methyl-3-hydroxy-dodecanoyl-ACP in the cytoplasm. 11-methyl-3-oxo-dodecanoyl-ACP:NADP+ oxidoreductase (EC 1.1.1.0), encoded by kb|g.234901.CDS.815.
- NADP + D-3-Hydroxydodecanoyl-[acp] <=> H+ + NADPH + 3-oxododecanoyl-acp in the cytoplasm. (3R)-3-Hydroxydodecanoyl-[acyl-carrier-protein]:NADP+ oxidoreductase (EC 1.1.1.100, 2.3.1.85, 2.3.1.86), encoded by kb|g.234901.CDS.815.
- H+ + NADPH + 3-Oxooctodecanoyl-ACP <=> NADP + 3-Hydroxyoctodecanoyl-ACP in the cytoplasm. 3-Hydroxyoctodecanoyl-ACP:NADP+ oxidoreductase (EC 1.1.1.0), encoded by kb|g.234901.CDS.815.
- H+ + NADPH + 8-methyl-3-oxo-decanoyl-ACP <=> NADP + 8-methyl-3-hydroxy-decanoyl-ACP in the cytoplasm. 8-methyl-3-oxo-decanoyl-ACP:NADP+ oxidoreductase (EC 1.1.1.0), encoded by kb|g.234901.CDS.815.
- H+ + NADPH + 8-methyl-3-oxo-nonanoyl-ACP <=> NADP + 8-methyl-3-hydroxy-nonanoyl-ACP in the cytoplasm. 8-methyl-3-oxo-nonanoyl-ACP:NADP+ oxidoreductase (EC 1.1.1.0), encoded by kb|g.234901.CDS.815.
- H+ + NADPH + 9-methyl-3-oxo-decanoyl-ACP <=> NADP + 9-methyl-3-hydroxy-decanoyl-ACP in the cytoplasm. 9-methyl-3-oxo-decanoyl-ACP:NADP+ oxidoreductase (EC 1.1.1.0), encoded by kb|g.234901.CDS.815.
- H+ + NADH + 7-methyl-trans-oct-2-enoyl-ACP => NAD + 7-methyl-octanoyl-ACP in the cytoplasm. 7-methyl-trans-oct-2-enoyl-ACP:NAD+ oxidoreductase (A-specific) (EC 1.3.1.0), encoded by kb|g.234901.CDS.267.
- H+ + NADH + 15-methyl-trans-hexa-dec-2-enoyl-ACP => NAD + 15-methyl-hexa-decanoyl-ACP in the cytoplasm. 15-methyl-trans-hexa-dec-2-enoyl-ACP:NAD+ oxidoreductase (A-specific) (EC 1.3.1.0), encoded by kb|g.234901.CDS.267.
- H+ + NADH + 4-methyl-trans-hex-2-enoyl-ACP => NAD + 4-methyl-hexanoyl-ACP in the cytoplasm. 4-methyl-trans-hex-2-enoyl-ACP:NAD+ oxidoreductase (A-specific) (EC 1.3.1.0), encoded by kb|g.234901.CDS.267.
- NADP + R-3-hydroxypalmitoyl-acyl-carrierprotein- <=> H+ + NADPH + 3-oxohexadecanoyl-acp in the cytoplasm. (3R)-3-Hydroxypalmitoyl-[acyl-carrier-protein]:NADP+ oxidoreductase (EC 1.1.1.100, 2.3.1.85, 2.3.1.86), encoded by kb|g.234901.CDS.815.
- NAD + Octanoyl-ACP => H+ + NADH + (2E)-Octenoyl-[acp] in the cytoplasm. Octanoyl-[acyl-carrier protein]:malonyl-CoA (EC 1.3.1.9, 2.3.1.86), encoded by kb|g.234901.CDS.267.
- H+ + NADH + 12-methyl-trans-tridec-2-enoyl-ACP => NAD + 12-methyl-tridecanoyl-ACP in the cytoplasm. 12-methyl-trans-tridec-2-enoyl-ACP:NAD+ oxidoreductase (A-specific) (EC 1.3.1.0), encoded by kb|g.234901.CDS.267.
- NAD + Myristoyl-ACP => H+ + NADH + (2E)-Tetradecenoyl-[acp] in the cytoplasm. Tetradecanoyl-[acyl-carrier protein]:malonyl-CoA (EC 1.3.1.9, 2.3.1.86), encoded by kb|g.234901.CDS.267.
- H+ + NADH + 9-methyl-trans-dec-2-enoyl-ACP => NAD + 9-methyl-decanoyl-ACP in the cytoplasm. 9-methyl-trans-dec-2-enoyl-ACP:NAD+ oxidoreductase (A-specific) (EC 1.3.1.0), encoded by kb|g.234901.CDS.267.
- H+ + NADPH + 12-methyl-3-oxo-tridecanoyl-ACP <=> NADP + 12-methyl-3-hydroxy-tridecanoyl-ACP in the cytoplasm. 12-methyl-3-oxo-tridecanoyl-ACP:NADP+ oxidoreductase (EC 1.1.1.0), encoded by kb|g.234901.CDS.815.
- H+ + NADPH + 6-methyl-3-oxo-octanoyl-ACP <=> NADP + 6-methyl-3-hydroxy-octanoyl-ACP in the cytoplasm. 6-methyl-3-oxo-octanoyl-ACP:NADP+ oxidoreductase (EC 1.1.1.0), encoded by kb|g.234901.CDS.815.
- H+ + NADPH + 14-methyl-3-oxo-pentadecanoyl-ACP <=> NADP + 14-methyl-3-hydroxy-pentadecanoyl-ACP in the cytoplasm. 14-methyl-3-oxo-pentadecanoyl-ACP:NADP+ oxidoreductase (EC 1.1.1.0), encoded by kb|g.234901.CDS.815.
- H+ + NADH + 4-methyl-trans-pent-2-enoyl-ACP => NAD + 4-methyl-pentanoyl-ACP in the cytoplasm. 4-methyl-trans-pent-2-enoyl-ACP:NAD+ oxidoreductase (A-specific) (EC 1.3.1.0), encoded by kb|g.234901.CDS.267.
- H+ + NADH + 6-methyl-trans-hept-2-enoyl-ACP => NAD + 6-methyl-heptanoyl-ACP in the cytoplasm. 6-methyl-trans-hept-2-enoyl-ACP:NAD+ oxidoreductase (A-specific) (EC 1.3.1.0), encoded by kb|g.234901.CDS.267.
- H+ + NADH + 8-methyl-trans-dec-2-enoyl-ACP => NAD + 8-methyl-decanoyl-ACP in the cytoplasm. 8-methyl-trans-dec-2-enoyl-ACP:NAD+ oxidoreductase (A-specific) (EC 1.3.1.0), encoded by kb|g.234901.CDS.267.
- H+ + NADPH + 4-methyl-3-oxo-pentanoyl-ACP <=> NADP + 4-methyl-3-hydroxy-pentanoyl-ACP in the cytoplasm. 4-methyl-3-oxo-pentanoyl-ACP:NADP+ oxidoreductase (EC 1.1.1.0), encoded by kb|g.234901.CDS.815.
- NAD + Hexanoyl-ACP => H+ + NADH + (2E)-Hexenoyl-[acp] in the cytoplasm. Hexanoyl-[acyl-carrier protein]:malonyl-CoA (EC 1.3.1.9, 2.3.1.86), encoded by kb|g.234901.CDS.267.
- H+ + NADH + 5-methyl-trans-hex-2-enoyl-ACP => NAD + 5-methyl-hexanoyl-ACP in the cytoplasm. 5-methyl-trans-hex-2-enoyl-ACP:NAD+ oxidoreductase (A-specific) (EC 1.3.1.0), encoded by kb|g.234901.CDS.267.
- NADP + (R)-3-Hydroxybutanoyl-[acyl-carrier protein] <=> H+ + NADPH + Acetoacetyl-ACP in the cytoplasm. (3R)-3-Hydroxybutanoyl-[acyl-carrier protein]:NADP+ oxidoreductase (EC 1.1.1.100, 2.3.1.85, 2.3.1.86), encoded by kb|g.234901.CDS.815.
- H+ + NADPH + 13-methyl-3-oxo-tetra-decanoyl-ACP <=> NADP + 13-methyl-3-hydroxy-tetra-decanoyl-ACP in the cytoplasm. 13-methyl-3-oxo-tetra-decanoyl-ACP:NADP+ oxidoreductase (EC 1.1.1.0), encoded by kb|g.234901.CDS.815.
- NADP + (R)-3-Hydroxydecanoyl-[acyl-carrier protein] <=> H+ + NADPH + 3-oxodecanoyl-acp in the cytoplasm. (3R)-3-Hydroxydecanoyl-[acyl-carrier-protein]:NADP+ oxidoreductase (EC 1.1.1.100, 2.3.1.85, 2.3.1.86), encoded by kb|g.234901.CDS.815.
- H+ + NADH + 11-methyl-trans-dodec-2-enoyl-ACP => NAD + 11-methyl-dodecanoyl-ACP in the cytoplasm. 11-methyl-trans-dodec-2-enoyl-ACP:NAD+ oxidoreductase (A-specific) (EC 1.3.1.0), encoded by kb|g.234901.CDS.267.
- H+ + NADH + 8-methyl-trans-non-2-enoyl-ACP => NAD + 8-methyl-nonanoyl-ACP in the cytoplasm. 8-methyl-trans-non-2-enoyl-ACP:NAD+ oxidoreductase (A-specific) (EC 1.3.1.0), encoded by kb|g.234901.CDS.267.
- H+ + NADPH + 4-methyl-3-oxo-hexanoyl-ACP <=> NADP + 4-methyl-3-hydroxy-hexanoyl-ACP in the cytoplasm. 4-methyl-3-oxo-hexanoyl-ACP:NADP+ oxidoreductase (EC 1.1.1.0), encoded by kb|g.234901.CDS.815.
- H+ + NADH + 14-methyl-trans-hexa-dec-2-enoyl-ACP => NAD + 14-methyl-hexa-decanoyl-ACP in the cytoplasm. 14-methyl-trans-hexa-dec-2-enoyl-ACP:NAD+ oxidoreductase (A-specific) (EC 1.3.1.0), encoded by kb|g.234901.CDS.267.
- H+ + NADPH + 6-methyl-3-oxo-heptanoyl-ACP <=> NADP + 6-methyl-3-hydroxy-heptanoyl-ACP in the cytoplasm. 6-methyl-3-oxo-heptanoyl-ACP:NADP+ oxidoreductase (EC 1.1.1.0), encoded by kb|g.234901.CDS.815.
- H+ + NADPH + 15-methyl-3-oxo-hexa-decanoyl-ACP <=> NADP + 15-methyl-3-hydroxy-hexa-decanoyl-ACP in the cytoplasm. 15-methyl-3-oxo-hexa-decanoyl-ACP:NADP+ oxidoreductase (EC 1.1.1.0), encoded by kb|g.234901.CDS.815.
- NAD + Decanoyl-ACP => H+ + NADH + (2E)-Decenoyl-[acp] in the cytoplasm. Decanoyl-[acyl-carrier protein]:malonyl-CoA (EC 1.3.1.9, 2.3.1.86), encoded by kb|g.234901.CDS.267.
- H+ + NADH + 14-methyl-trans-pentadec-2-enoyl-ACP => NAD + 14-methyl-pentadecanoyl-ACP in the cytoplasm. 14-methyl-trans-pentadec-2-enoyl-ACP:NAD+ oxidoreductase (A-specific) (EC 1.3.1.0), encoded by kb|g.234901.CDS.267.
- H+ + NADPH + 7-methyl-3-oxo-octanoyl-ACP <=> NADP + 7-methyl-3-hydroxy-octanoyl-ACP in the cytoplasm. 7-methyl-3-oxo-octanoyl-ACP:NADP+ oxidoreductase (EC 1.1.1.0), encoded by kb|g.234901.CDS.815.
- H+ + NADPH + 14-methyl-3-oxo-hexa-decanoyl-ACP <=> NADP + 14-methyl-3-hydroxy-hexa-decanoyl-ACP in the cytoplasm. 14-methyl-3-oxo-hexa-decanoyl-ACP:NADP+ oxidoreductase (EC 1.1.1.0), encoded by kb|g.234901.CDS.815.

Subsystem: mycolic acid synthesis|Fatty Acid Biosynthesis FASII